TCA cycle in an organism or community that the file does not name
Subsystem of SRR9206459.asm1 (Gibbons-Lab/2021_microbiome_course_data), a genome-scale metabolic model of an organism or community that the file does not name. It holds 3 reactions and 5 genes.
The model file names no subsystems; reactions are grouped by the subsystem or pathway that their identifiers have in BiGG, VMH, KEGG or MetaCyc, so a group may be only a fragment of its pathway.

- 2-Oxoglutarate + Coenzyme A + Oxidized ferredoxin → H+ + CO2 + Reduced ferredoxin + Succinyl-CoA in the cytosol. 2-oxoglutarate synthase (rev) (EC 1.2.7.3), encoded by k141_29_260 and k141_29_261.
- ATP + Bicarbonate + Pyruvate → ADP + H+ + Oxaloacetate + Phosphate in the cytosol. Pyruvate carboxylase (EC 6.4.1.1), encoded by k141_29_39.
- Dihydrolipoamide + Nicotinamide adenine dinucleotide → H+ + Lipoamide + Nicotinamide adenine dinucleotide - reduced in the cytosol. Pyruvate dehydrogenase (dihydrolipoamide dehydrogenase) reversible (EC 1.8.1.4), encoded by k141_17_129 or k141_47_172.

Genes: k141_29_260, k141_29_261, k141_29_39, k141_17_129, k141_47_172